Pathway: Vancomycin resistance - Acidithiobacillus sp. M4-SHS-6
KEGG pathway acms01502
Organism: Acidithiobacillus sp. M4-SHS-6 (Prokaryotes > Bacteria > other Pseudomonadota > Acidithiobacillus)
Genes are placed on KEGG's reference pathway by orthology. The organism may not use every step.
Only part of this genome's gene assignments is listed here.
Class: Human Diseases > Drug resistance: antimicrobial

Vancomycin (VCM) is a glycopeptide antibiotic agent that inhibits the synthesis of peptidolgycan in the production of bacterial cell walls. It is active in most Gram-positive bacteria and acts by binding to the D-Ala-D-Ala C-terminus of pentapeptide, thus blocking the addition of subunits to the peptidoglycan backbone. The resistance to VCM was first described among enterococci in the late 1980s in Europe. Subsequently, vancomycin-resistant enteococci (VRE) have been observed in many countries. The genes encoding resistance are carried on plasmids that can tranfer themselves from cell to cell and on tranponsons that can jump from plamids to the chromosome. Up to now, at least six resistance operon types are characterized, namely VanA, VanB, VanC, VanD, VanE and VanG. The VanA and VanB operons are detected on plasmids or in the chromosome, whereas the rest are found in the chromosome. In addition, Streptomyces, which is non-pathogenic, non-glycopeptide-producing actinomycete, also shows high-level resistance to VCM. In Streptomyces, novel genes (vanK and vanJ) are characterized with no counterparts found in the resistance clusters of pathogenic bacteria. The expression of vancomycin resistance pathway is induced by the VanS-VanR two component system, and D-Ala-D-Lac or D-Ala-D-Ser dipsipeptides are formed in place of D-Ala-D-Ala dipeptide. Thus, VCM cannot bind to pentadepsipeptide[D-Lac] or pentadepsipeptide[D-Ser]. The D-Ala-D-Lac variation shows high levels of resistance to VCM, especially in VanA type, wheras the D-Ala-D-Ser variation shows low levels of resistance. The modified pepidoglycan can interact with cross-linking enzymes (PBPs), thus cell wall is successfully formed.

## Genes
- alr (ACJU26_13465): alanine racemase [K01775; EC 5.1.1.1]
- murF (ACJU26_14670): UDP-N-acetylmuramoyl-tripeptide--D-alanyl-D-alanine ligase [K01929; EC 6.3.2.10]
- murG (ACJU26_14690): UDP-N-acetylglucosamine--N-acetylmuramyl-(pentapeptide) pyrophosphoryl-undecaprenol N-acetylglucosamine transferase [K02563; EC 2.4.1.227]
